Path2Models BMID000000140855: Arginine and proline metabolism
Organism: Capnocytophaga canimorsus (strain 5)
27 reactions and 23 genes.
The model assigns no subsystems; reactions are grouped by the KEGG pathway of their KEGG reaction, so a group may be only a fragment of its pathway. Arrows are two-way because the pipeline did not curate directions.

1. L-Glutamate:ammonia ligase (ADP-forming) (MNXR32767_i), EC 6.3.1.2
   H(+) + L-glutamine zwitterion + ADP + phosphate <-> NH4(+) + ATP + L-glutamate  (intracellular)
   Genes: Ccan_06510 or MetaCyc_GH4O_669_MONOMER

2. L-glutamate:NAD+ oxidoreductase (deaminating) (MNXR32818_i), EC 1.4.1.2, 1.4.1.3, 1.4.1.4
   H2O + NAD(+) + L-glutamate <-> H(+) + NADH(2-) + NH4(+) + 2-oxoglutarate  (intracellular)
   Genes: Ccan_06520 or Ccan_13360 or Ccan_18440

3. L-Glutamate:NADP+ oxidoreductase (deaminating) (MNXR33333_i), EC 1.4.1.13, 1.4.1.2, 1.4.1.3, 1.4.1.4
   H2O + NADP(+) + L-glutamate <-> H(+) + NH4(+) + 2-oxoglutarate + NADPH  (intracellular)
   Genes: Ccan_06520 or Ccan_13360 or Ccan_18440 or MetaCyc_GH4O_670_MONOMER

4. L-Ornithine:2-oxo-acid aminotransferase (MNXR32762_i), EC 2.6.1.13
   L-ornithinium(1+) + 2-oxoglutarate <-> L-glutamic 5-semialdehyde zwitterion + L-glutamate  (intracellular)
   Genes: Ccan_19440

5. L-Glutamate 5-semialdehyde:NAD+ oxidoreductase (MNXR32297_i), EC 1.5.1.12
   H2O + L-glutamic 5-semialdehyde zwitterion + NAD(+) <-> 2 H(+) + NADH(2-) + L-glutamate  (intracellular)
   Genes: Ccan_07200

6. (S)-1-pyrroline-5-carboxylate:NAD+ oxidoreductase (MNXR32068_i), EC 1.5.1.-, 1.5.1.12
   2 H2O + (S)-1-pyrroline-5-carboxylate + NAD(+) <-> H(+) + NADH(2-) + L-glutamate  (intracellular)
   Genes: Ccan_07200

7. (S)-1-pyrroline-5-carboxylate:NADP+ oxidoreductase (MNXR32829_i), EC 1.5.1.12
   2 H2O + (S)-1-pyrroline-5-carboxylate + NADP(+) <-> H(+) + NADPH + L-glutamate  (intracellular)
   Genes: Ccan_07200 or MetaCyc_GH4O_740_MONOMER

8. L-erythro-4-hydroxyglutamate:2-oxoglutarate aminotransferase (MNXR59766_i), EC 2.6.1.1, 2.6.1.23
   2-oxoglutarate + 4-hydroxy-L-glutamate(1-) <-> L-glutamate + D-4-hydroxy-2-oxoglutarate  (intracellular)
   Genes: Ccan_13360 or Ccan_18440

9. D-Aspartate:2-oxoglutarate aminotransferase (MNXR59767_i), EC 2.6.1.21
   4-hydroxy-L-glutamate(1-) + oxaloacetate <-> D-4-hydroxy-2-oxoglutarate + D-aspartate(1-)  (intracellular)
   Genes: Ccan_13360 or Ccan_18440

10. L-Glutamine amidohydrolase (MNXR32746_i), EC 1.4.1.13, 1.4.7.1, 3.5.1.2, 3.5.1.38, 4.3.3.6, 6.3.5.4, 6.3.5.5
   H2O + L-glutamine zwitterion <-> NH4(+) + L-glutamate  (intracellular)
   Genes: Ccan_06510 or MetaCyc_GH4O_478_MONOMER

11. N2-Acetyl-L-ornithine:2-oxoglutarate aminotransferase (MNXR30610_i), EC 2.6.1.11
   2-oxoglutarate + N(2)-acetyl-L-ornithine zwitterion <-> 2-acetamido-5-oxopentanoate + L-glutamate  (intracellular)
   Genes: MetaCyc_GH4O_1172_MONOMER

12. Carbon-dioxide:ammonia ligase (ADP-forming,carbamate-phosphorylating) (MNXR6370_i), EC 6.3.4.16
   3 H(+) + carbamoyl phosphate(2-) + 2 ADP + phosphate <-> CO(2) + NH4(+) + H2O + 2 ATP  (intracellular)
   Genes: MetaCyc_GH4O_643_MONOMER

13. L-arginine carboxy-lyase (agmatine-forming) (MNXR778_i), EC 4.1.1.19
   H(+) + L-argininium(1+) <-> CO(2) + agmatinium(2+)  (intracellular)
   Genes: Ccan_15000 or MetaCyc_GH4O_1541_MONOMER

14. Agmatine amidinohydrolase (MNXR558_i), EC 3.5.3.11
   H2O + agmatinium(2+) <-> urea + putrescine  (intracellular)
   Genes: Ccan_14980 or MetaCyc_GH4O_410_MONOMER or MetaCyc_GH4O_1539_MONOMER

15. acetyl-CoA:putrescine N-acetyltransferase (MNXR4515_i), EC 2.3.1.57
   H(+) + N-acetylputrescinium + CoA <-> putrescine + acetyl-CoA(4-)  (intracellular)
   Genes: Ccan_11740 or MetaCyc_GH4O_1208_MONOMER

16. N-Acetylputrescine acetylhydrolase (MNXR6538_i), EC 3.5.1.62
   putrescine + acetate <-> N-acetylputrescinium + H2O  (intracellular)
   Genes: Ccan_11740

17. L-Arginine amidinohydrolase (MNXR780_i), EC 3.5.3.1
   H2O + L-argininium(1+) <-> L-ornithinium(1+) + urea  (intracellular)
   Genes: MetaCyc_GH4O_1539_MONOMER

18. L-1-Pyrroline-3-hydroxy-5-carboxylate:NAD+ oxidoreductase (MNXR26532_i), EC 1.5.1.-, 1.5.1.12
   2 H2O + NAD(+) + 1-pyrroline-3-hydroxy-5-carboxylate <-> H(+) + NADH(2-) + 4-hydroxy-L-glutamate(1-)  (intracellular)
   Genes: Ccan_07200 or MetaCyc_GH4O_740_MONOMER

19. L-1-Pyrroline-3-hydroxy-5-carboxylate:NADP+ oxidoreductase (MNXR26535_i), EC 1.5.1.12
   2 H2O + NADP(+) + 1-pyrroline-3-hydroxy-5-carboxylate <-> H(+) + 4-hydroxy-L-glutamate(1-) + NADPH  (intracellular)
   Genes: Ccan_07200

20. L-erythro-4-Hydroxyglutamate:NAD+ oxidoreductase (MNXR54919_i), EC 1.5.1.12, 1.5.99.8
   H2O + L-4-hydroxyglutamate semialdehyde + NAD(+) <-> 2 H(+) + NADH(2-) + 4-hydroxy-L-glutamate(1-)  (intracellular)
   Genes: Ccan_07200 or Ccan_08680

21. L-Proline:NAD+ 5-oxidoreductase (MNXR4062_i), EC 1.5.1.2, 1.5.99.8
   H(+) + H(+) + NADH(2-) + (S)-1-pyrroline-5-carboxylate <-> L-proline + NAD(+)  (intracellular)
   Genes: Ccan_08680

22. L-proline:(acceptor) oxidoreductase (MNXR56693_i), EC 1.5.99.8
   H(+) + AH2 + (S)-1-pyrroline-5-carboxylate <-> L-proline + an oxidized electron acceptor  (intracellular)
   Genes: Ccan_08680 or MetaCyc_GH4O_894_MONOMER

23. L-Proline:NADP+ 5-oxidoreductase (MNXR55820_i), EC 1.5.1.2
   2 H(+) + (S)-1-pyrroline-5-carboxylate + NADPH <-> L-proline + NADP(+)  (intracellular)
   Genes: Ccan_08680 or MetaCyc_GH4O_1048_MONOMER

24. N-(omega)-Hydroxyarginine,NADPH:oxygen oxidoreductase (nitric-oxide-forming) (MNXR55775_i), EC 1.14.13.165, 1.14.13.39
   H(+) + 2 H2O + 2 L-citrulline zwitterion + 2 nitric oxide + NADP(+) <-> 2 H(+) + 2 N(omega)-hydroxyarginine + 2 dioxygen + NADPH  (intracellular)
   Genes: MetaCyc_GH4O_2057_MONOMER

25. L-Arginine,NADPH:oxygen oxidoreductase (N-(omega)-hydroxyarginine-forming) (MNXR55774_i), EC 1.14.13.165, 1.14.13.39
   H(+) + dioxygen + NADPH + L-argininium(1+) <-> H(+) + N(omega)-hydroxyarginine + H2O + NADP(+)  (intracellular)
   Genes: MetaCyc_GH4O_2057_MONOMER

26. L-Arginine,NADPH:oxygen oxidoreductase (nitric-oxide-forming) (MNXR7577_i), EC 1.14.13.165, 1.14.13.39
   4 H2O + 2 L-citrulline zwitterion + 2 nitric oxide + 3 NADP(+) <-> H(+) + 4 dioxygen + 3 NADPH + 2 L-argininium(1+)  (intracellular)
   Genes: MetaCyc_GH4O_2057_MONOMER

27. R03314 (MNXR2453_i)
   H(+) + H2O + (S)-1-pyrroline-5-carboxylate <-> L-glutamic 5-semialdehyde zwitterion  (intracellular)

Genes: Ccan_06520, Ccan_13360, Ccan_18440, MetaCyc_GH4O_670_MONOMER, Ccan_06510, MetaCyc_GH4O_669_MONOMER, Ccan_07200, MetaCyc_GH4O_740_MONOMER, Ccan_19440, Ccan_08680, MetaCyc_GH4O_894_MONOMER, Ccan_15000, MetaCyc_GH4O_1541_MONOMER, Ccan_14980, MetaCyc_GH4O_410_MONOMER, MetaCyc_GH4O_1539_MONOMER, Ccan_11740, MetaCyc_GH4O_1208_MONOMER, MetaCyc_GH4O_478_MONOMER, MetaCyc_GH4O_1048_MONOMER, MetaCyc_GH4O_643_MONOMER, MetaCyc_GH4O_2057_MONOMER, MetaCyc_GH4O_1172_MONOMER